NAD METABOLISM in an organism or community that the file does not name
Subsystem of reduced_model_S19 (LewisLabUCSD/iCHO3K), a genome-scale metabolic model of an organism or community that the file does not name. It holds 29 reactions and 47 genes.

1. glyceraldehyde-3-phosphate dehydrogenase (NADH Repair) (GAPD2)
   h2o + NADH → (R)-Nadhx(2-)  (mitochondrion)
   Genes: Gapdh

2. NAD(P)h_x epimerase (NAX1)
   (R)-Nadhx(2-) → (6s)-6-beta-hydroxy-1,4,5,6-tetrahydronicotinamide-adenine dinucleotide  (mitochondrion)
   Genes: Naxe

3. NAD(P)h_x dehydratase (NAXE1)
   atp c10h12n5o13p3 + (6s)-6-beta-hydroxy-1,4,5,6-tetrahydronicotinamide-adenine dinucleotide → H+ + NADH + adp c10h12n5o10p2 + phosphate  (mitochondrion)
   Genes: Naxd

4. glyceraldehyde-3-phosphate dehydrogenase (NADPH Repair) (GAPD3)
   h2o + NADPH → (R)-Nadphx  (mitochondrion)
   Genes: Gapdh

5. NAD(P)h_x epimerase (NAX2)
   (R)-Nadphx → (S)-Nadphx  (mitochondrion)
   Genes: Naxe

6. NAD(P)h_x dehydratase (NAXE2)
   atp c10h12n5o13p3 + (S)-Nadphx → H+ + NADPH + adp c10h12n5o10p2 + phosphate  (mitochondrion)
   Genes: Naxd

7. NAD kinase, mitochondrial (NADKm), EC 2.7.1.23
   NAD+ + atp c10h12n5o13p3 → H+ + NADP+ + adp c10h12n5o10p2  (mitochondrion)
   Genes: Nadk2

8. BiGGRxn81
   NAD+ + dgtp c10h12n5o13p3 ⇌ H+ + NADP+ + dgdp c10h12n5o10p2  (cytosol)
   Genes: Nadk2

9. BiGGRxn71
   h2o [mitochondrion] + NAD+ [mitochondrion] ⇌ H+ [mitochondrion] + adpribose c15h21n5o14p2 [cytosol] + nicotinamide [mitochondrion]
   Genes: Sirt4 or Sirt7 or Sirt3 or Sirt1 or Acer3 or Sirt5 or Sirt2 or Naaa

10. BiGGRxn72
   h2o + NADP+ ⇌ NAD+ + phosphate  (mitochondrion)
   Genes: Ctdspl2 or Inpp5f or LOC100758638 or Ptpdc1 or Pxylp1 or Sgpp2 or Sacm1l or Fig4 or Plpp6 or LOC107977536 or LOC107977589

11. NAD+:Protein-L-Arginine ADP-D-Ribosyltransferase (HMR_7623)
   NAD+ + protein-l-arginine → H+ + protein-omega-n-(adenosine-5'-diphosphate-d-ribosyl)-l-arginine + nicotinamide  (cytosol)
   Genes: Sirt6 or Art4 or Art1 or Art5

12. NMN synthetase (NMNS), EC 2.4.2.12
   H+ + 5-phospho-alpha-d-ribose 1-diphosphate + nicotinamide → diphosphate + nmn c11h14n2o8p  (cytosol)
   Genes: Nampt

13. Nicotinamide-Nucleotide Adenylyltransferase (NMNATr)
   atp c10h12n5o13p3 + H+ + nmn c11h14n2o8p ⇌ diphosphate + NAD+  (cytosol)
   Genes: Nmnat3 or Nmnat2 or Nmnat2

14. Nicotinamide N-methyltransferase (NNMT), EC 2.1.1.1
   s-adenosyl-l-methionine + nicotinamide → s-adenosyl-l-homocysteine + 1 methylnicotinamide c7h9n2o  (cytosol)
   Genes: Nnmt

15. purine-nucleoside phosphorylase (PNP), EC 2.4.2, 2.4.2.1
   phosphate + n ribosylnicotinamide c11h15n2o5 ⇌ H+ + alpha-d-ribose 1-phosphate + nicotinamide  (cytosol)
   Genes: Pnp

16. nucleotide phosphatase (NP1), EC 2.4.2.1
   H+ + alpha-d-ribose 1-phosphate + nicotinate → phosphate + nicotinate d-ribonucleoside  (cytosol)
   Genes: Pnp

17. Nicotinate D-Ribonucleoside Kinase (NICRNS), EC 2.7.1.173
   atp c10h12n5o13p3 + nicotinate d-ribonucleoside → H+ + adp c10h12n5o10p2 + nicotinate d-ribonucleotide  (cytosol)

18. nicotinate phosphoribosyltransferase (NACPRT)
   atp c10h12n5o13p3 + h2o + 5-phospho-alpha-d-ribose 1-diphosphate + nicotinate ⇌ diphosphate + phosphate + adp c10h12n5o10p2 + nicotinate d-ribonucleotide  (cytosol)
   Genes: Naprt

19. Nicotinate-Nucleotide Adenylyltransferase (NNATr), EC 2.7.7.1, 2.7.7.18
   atp c10h12n5o13p3 + H+ + nicotinate d-ribonucleotide → diphosphate + deamino-nad+  (cytosol)
   Genes: Nmnat3 or Nmnat2 or Nmnat2 or Nmnat1

20. Deamino-NAD+ nucleotidohydrolase Nicotinate and nicotinamide metabolism EC:3.6.1.9 (DNADDP), EC 3.6.1.22
   h2o + deamino-nad+ → amp c10h12n5o7p + 2 H+ + nicotinate d-ribonucleotide  (cytosol)
   Genes: Enpp1 or Enpp3

21. Nicotinate D-Ribonucleotide Phosphohydrolase (NT5C), EC 3.1.3.-, 3.1.3.5
   h2o + nicotinate d-ribonucleotide → phosphate + nicotinate d-ribonucleoside  (cytosol)
   Genes: Nt5e or Nt5c2 or Nt5c1a or Nt5c or Nt5c1b or Nt5c3a

22. NAD kinase (NADK), EC 2.7.1.23
   atp c10h12n5o13p3 + NAD+ → H+ + NADP+ + adp c10h12n5o10p2  (cytosol)
   Genes: Nadk

23. Nicotinamide-Nucleotide Adenylyltransferase, Mitochondrial (NMNATm), EC 2.7.7.1, 2.7.7.18
   H+ + atp c10h12n5o13p3 + nmn c11h14n2o8p → NAD+ + diphosphate  (mitochondrion)
   Genes: Nmnat3

24. nicotinamide-nucleotide adenylyltransferase (NMNATn), EC 2.7.7.1, 2.7.7.18
   H+ + atp c10h12n5o13p3 + nmn c11h14n2o8p → diphosphate + NAD+  (nucleus)
   Genes: Nmnat1 or Nmnat2

25. Nicotinate-Nucleotide Adenylyltransferase, Mitochondrial (NNATm), EC 2.7.7.1, 2.7.7.18
   H+ + atp c10h12n5o13p3 + nicotinate d-ribonucleotide → diphosphate + deamino-nad+  (mitochondrion)
   Genes: Nmnat3

26. nicotinate-nucleotide adenylyltransferase (NNATn), EC 2.7.7.1, 2.7.7.18
   H+ + atp c10h12n5o13p3 + nicotinate d-ribonucleotide → diphosphate + deamino-nad+  (nucleus)
   Genes: Nmnat1

27. Deamido-NAD+:Ammonia Ligase (AMP-Forming) (HMR_4278)
   atp c10h12n5o13p3 + deamino-nad+ + ammonium → H+ + diphosphate + NAD+ + amp c10h12n5o7p  (nucleus)
   Genes: Nadsyn1

28. nicotinate-nucleotide diphosphorylase (carboxylating) (NNDPR), EC 2.4.2.19
   2 H+ + 5-phospho-alpha-d-ribose 1-diphosphate + quinolinic acid → diphosphate + co2 + nicotinate d-ribonucleotide  (cytosol)
   Genes: Qprt

29. ribosylnicotinamide kinase (RNMK), EC 2.7.1.22
   atp c10h12n5o13p3 + n ribosylnicotinamide c11h15n2o5 → H+ + adp c10h12n5o10p2 + nmn c11h14n2o8p  (cytosol)
   Genes: LOC100751894 or Nmrk2

Genes: Gapdh, Nadk2, Naxe, Naxd, Sirt4, Sirt7, Sirt3, Sirt1, Acer3, Sirt5, Sirt2, Naaa, Ctdspl2, Inpp5f, LOC100758638, Ptpdc1, Pxylp1, Sgpp2, Sacm1l, Fig4, Plpp6, LOC107977536, LOC107977589, Enpp1, Enpp3, Nadsyn1, Sirt6, Art4, Art1, Art5, Naprt, Nadk, Nmnat3, Nmnat1, Nmnat2, Nampt, Qprt, Nnmt, Pnp, Nt5e, Nt5c2, Nt5c1a, Nt5c, Nt5c1b, Nt5c3a, LOC100751894, Nmrk2